Carbon fixation in photosynthetic organisms - Azospirillum sp. TSH58
KEGG pathway azt00710
Organism: Azospirillum sp. TSH58 (Prokaryotes > Bacteria > Alphaproteobacteria > Azospirillum)
Genes are placed on KEGG's reference pathway by orthology. The organism may not use every step.
Only part of this genome's gene assignments is listed here.
Class: Metabolism > Energy metabolism

[CAM (Crassulacean acid metabolism), dark (module M00168, complete in this genome)]
1) Phosphoenolpyruvate + CO2 => Oxaloacetate. Orthophosphate + Oxaloacetate <=> H2O + Phosphoenolpyruvate + CO2 (R00345, EC 4.1.1.31). Catalysed by phosphoenolpyruvate carboxylase: TSH58p_18665.
2) Oxaloacetate => (S)-Malate. (S)-Malate + NAD+ <=> Oxaloacetate + NADH + H+ (R00342, EC 1.1.1.37). Catalysed by malate dehydrogenase: mdh (TSH58p_09425).

[CAM (Crassulacean acid metabolism), light (module M00169, complete in this genome)]
1) (S)-Malate <=> Pyruvate + CO2. (S)-Malate + NADP+ <=> Pyruvate + CO2 + NADPH + H+ (R00216, EC 1.1.1.40). Catalysed by malate dehydrogenase (oxaloacetate-decarboxylating)(NADP+): TSH58p_11665, TSH58p_23525.
2) Pyruvate => Phosphoenolpyruvate. ATP + Pyruvate + Orthophosphate <=> AMP + Phosphoenolpyruvate + Diphosphate (R00206, EC 2.7.9.1). Catalysed by pyruvate, orthophosphate dikinase: TSH58p_05080, TSH58p_21270.

[Reductive pentose phosphate cycle (Calvin cycle) (module M00165, partly present)]
1) CO2 + D-Ribulose 1,5-bisphosphate => 3-Phospho-D-glycerate. Reaction R00024.
2) 3-Phospho-D-glycerate => 3-Phospho-D-glyceroyl phosphate. ATP + 3-Phospho-D-glycerate <=> ADP + 3-Phospho-D-glyceroyl phosphate (R01512, EC 2.7.2.3). Catalysed by phosphoglycerate kinase: pgk (TSH58p_13550).
3) 3-Phospho-D-glyceroyl phosphate => D-Glyceraldehyde 3-phosphate. D-Glyceraldehyde 3-phosphate + Orthophosphate + NAD+ <=> 3-Phospho-D-glyceroyl phosphate + NADH + H+ (R01061, EC 1.2.1.12). Catalysed by glyceraldehyde 3-phosphate dehydrogenase (phosphorylating): gap (TSH58p_16240), gap (TSH58p_20345).
4) D-Glyceraldehyde 3-phosphate <=> Glycerone phosphate (R01015, EC 5.3.1.1). Catalysed by triosephosphate isomerase (TIM): TSH58p_05595.
5) D-Glyceraldehyde 3-phosphate + Glycerone phosphate => D-Fructose 1,6-bisphosphate. D-Fructose 1,6-bisphosphate <=> Glycerone phosphate + D-Glyceraldehyde 3-phosphate (R01068, EC 4.1.2.13). Catalysed by fructose-bisphosphate aldolase, class II: TSH58p_18655; fructose-bisphosphate aldolase, class I: TSH58p_16220.
6) D-Fructose 1,6-bisphosphate => D-Fructose 6-phosphate. D-Fructose 1,6-bisphosphate + H2O <=> D-Fructose 6-phosphate + Orthophosphate (R00762, EC 3.1.3.11). Catalysed by fructose-1,6-bisphosphatase II / sedoheptulose-1,7-bisphosphatase: glpX (TSH58p_05245).
7) D-Fructose 6-phosphate + D-Glyceraldehyde 3-phosphate <=> D-Erythrose 4-phosphate + D-Xylulose 5-phosphate (R01067, EC 2.2.1.1). Catalysed by transketolase: tkt (TSH58p_16245), TSH58p_30950, TSH58p_30955.
8) D-Erythrose 4-phosphate + Glycerone phosphate => Sedoheptulose 1,7-bisphosphate. Sedoheptulose 1,7-bisphosphate <=> Glycerone phosphate + D-Erythrose 4-phosphate (R01829, EC 4.1.2.13). Catalysed by fructose-bisphosphate aldolase, class II: TSH58p_18655; fructose-bisphosphate aldolase, class I: TSH58p_16220.
9) From the product of step 7: D-Erythrose 4-phosphate + D-Fructose 6-phosphate => Sedoheptulose 7-phosphate + D-Glyceraldehyde 3-phosphate. Sedoheptulose 7-phosphate + D-Glyceraldehyde 3-phosphate <=> D-Erythrose 4-phosphate + D-Fructose 6-phosphate (R08575, EC 2.2.1.2). Catalysed by transaldolase: fsa (TSH58p_13630).
10) From the product of step 8: Sedoheptulose 1,7-bisphosphate => Sedoheptulose 7-phosphate. Sedoheptulose 1,7-bisphosphate + H2O <=> Sedoheptulose 7-phosphate + Orthophosphate (R01845, EC 3.1.3.11, 3.1.3.37). Catalysed by fructose-1,6-bisphosphatase II / sedoheptulose-1,7-bisphosphatase: glpX.
11) Sedoheptulose 7-phosphate + D-Glyceraldehyde 3-phosphate <=> D-Ribose 5-phosphate + D-Xylulose 5-phosphate (R01641, EC 2.2.1.1). Catalysed by transketolase: tkt, TSH58p_30950, TSH58p_30955.
12) D-Ribose 5-phosphate <=> D-Ribulose 5-phosphate (R01056, EC 5.3.1.6). Catalysed by ribose 5-phosphate isomerase B: rpiB (TSH58p_17240).
13) From the product of step 11: D-Xylulose 5-phosphate => D-Ribulose 5-phosphate. D-Ribulose 5-phosphate <=> D-Xylulose 5-phosphate (R01529, EC 5.1.3.1). Catalysed by ribulose-phosphate 3-epimerase: TSH58p_06325.
14) D-Ribulose 5-phosphate => D-Ribulose 1,5-bisphosphate. Reaction R01523.

[Modules complete in this genome]
  CAM (Crassulacean acid metabolism), dark (M00168)
  CAM (Crassulacean acid metabolism), light (M00169)
